One subsystem of 1357_or_mb1_mdr_rdr_dp_mb2_lib_bz_fix (JorgeAEP/JorgeEspejel_MasterThesis), a genome-scale metabolic model of an organism or community that the file does not name: 4 reactions and 4 genes.
The model file names no subsystems; reactions are grouped by the subsystem or pathway that their identifiers have in BiGG, VMH, KEGG or MetaCyc, so a group may be only a fragment of its pathway.

1. Anthranilate synthase 2, EC 4.1.3.27
   Chorismate + Ammonium → Anthranilate + H2O + H+ + Pyruvate  (cytosol)
   Genes: DGOLGJ_02962 and DGOLGJ_02963

2. Prephenate transaminase
   L-Glutamate + H+ + Prephenate ⇌ L-Arogenate + 2-Oxoglutarate  (cytosol)
   Genes: DGOLGJ_01778

3. L-Arogenate hydro-lyase, EC 4.2.1.51, 4.2.1.91
   L-Arogenate → CO2 + H2O + L-Phenylalanine  (cytosol)
   Genes: DGOLGJ_00145

4. Phenylalanine racemase
   L-Phenylalanine ⇌ D-phenylalanine  (cytosol)

Subsystem: Phenylalanine, tyrosine and tryptophan biosynthesis